KBase model GCF_000521565.1: Lysine biosynthesis
Organism: Buchnera aphidicola str. G002 (Myzus persicae)
9 reactions and 6 genes.
The model file names no subsystems; reactions are grouped by the subsystem or pathway that their identifiers have in BiGG, VMH, KEGG or MetaCyc, so a group may be only a fragment of its pathway.

- L-2-Amino-6-oxopimelate -> H2O + H+ + tetrahydrodipicolinate in the cytosol. rxn03012 (EC 3.5.99.-), no gene assigned.
- 2-Oxoglutarate + N-Succinyl-L-2,6-diaminopimelate <-> L-Glutamate + N-Succinyl-L-2-amino-6-oxopimelate in the cytosol. N-Succinyl-L-2,6-diaminoheptanedioate:2-oxoglutarate amino-transferase (EC 2.6.1.17), encoded by BUMPG002_RS02720.
- CoA + N-Succinyl-L-2-amino-6-oxopimelate -> H2O + Succinyl-CoA + tetrahydrodipicolinate in the cytosol. Succinyl-CoA:2,3,4,5-tetrahydropyridine-2,6-dicarboxylate N-succinyltransferase (EC 2.3.1.117), encoded by BUMPG002_RS01155.
- H2O + N-Succinyl-L-2,6-diaminopimelate <-> Succinate + LL-2,6-Diaminopimelate in the cytosol. N-Succinyl-LL-2,6-diaminoheptanedioate amidohydrolase (EC 3.5.1.18), encoded by BUMPG002_RS00475.
- LL-2,6-Diaminopimelate <-> meso-2,6-Diaminopimelate in the cytosol. LL-2,6-Diaminoheptanedioate 2-epimerase (EC 5.1.1.7), encoded by BUMPG002_RS03010.
- ATP + meso-2,6-Diaminopimelate + UDP-N-acetylmuramoyl-L-alanyl-D-glutamate -> ADP + Phosphate + H+ + UDP-N-acetylmuramoyl-L-alanyl-D-gamma-glutamyl-meso-2-6-diaminopimelate in the cytosol. UDP-N-acetylmuramoyl-L-alanyl-D-glutamate:(L)-meso-2,6-diaminoheptanedioate gamma-ligase (ADP-forming) (EC 6.3.2.13), encoded by BUMPG002_RS01115.
- ATP + Ala-Ala + UDP-N-acetylmuramoyl-L-alanyl-D-gamma-glutamyl-meso-2-6-diaminopimelate -> ADP + Phosphate + H+ + UDP-N-acetylmuramoyl-L-alanyl-D-glutamyl-6-carboxy-L-lysyl-D-alanyl- D-alanine in the cytosol. UDP-N-acetylmuramoyl-L-alanyl-D-glutamyl-meso-2,6-diaminoheptanedioate:D-alanyl-D-alanine ligase(ADP-forming) (EC 6.3.2.10, 6.3.2.15), no gene assigned.
- H+ + meso-2,6-Diaminopimelate -> CO2 + L-Lysine in the cytosol. meso-2,6-diaminoheptanedioate carboxy-lyase (L-lysine-forming) (EC 4.1.1.20), encoded by BUMPG002_RS02230.
- NADPH + H+ + Dihydrodipicolinate -> NADP + tetrahydrodipicolinate in the cytosol. 2,3,4,5-Tetrahydrodipicolinate:NADP+ oxidoreductase (EC 1.3.1.26), no gene assigned.

Genes: BUMPG002_RS03010, BUMPG002_RS01115, BUMPG002_RS02230, BUMPG002_RS02720, BUMPG002_RS01155, BUMPG002_RS00475